Arginine and proline metabolism in Corynebacterium phoceense MC1
Subsystem of EMBL GEMs Corynebacterium phoceense MC1, a genome-scale metabolic model of Corynebacterium phoceense MC1. It holds 24 reactions and 18 genes.
The model file names no subsystems; reactions are grouped by the subsystem or pathway that their identifiers have in BiGG, VMH, KEGG or MetaCyc, so a group may be only a fragment of its pathway.

- N2-Acetyl-L-ornithine + H2O → Acetate + Ornithine in the cytosol. Acetylornithine deacetylase (EC 3.5.1.16), no gene assigned.
- Carbamoyl phosphate + Ornithine ⇌ L-Citrulline + H+ + Phosphate in the cytosol. Ornithine carbamoyltransferase (EC 2.1.3.3), encoded by argF.
- L-Aspartate + ATP + L-Citrulline → AMP + N(omega)-(L-Arginino)succinate + H+ + Diphosphate in the cytosol. Argininosuccinate synthase (EC 6.3.4.5), encoded by BN9444_RS08200.
- N(omega)-(L-Arginino)succinate ⇌ L-Arginine + Fumarate in the cytosol. Argininosuccinate lyase (EC 4.3.2.1), encoded by argH.
- Ornithine → Ammonium + L-Proline in the cytosol. Ornithine cyclodeaminase (EC 4.3.1.12), encoded by BN9444_RS08215 or WP_068802136.1.
- Flavin adenine dinucleotide oxidized + L-Proline → 1-Pyrroline-5-carboxylate + Flavin adenine dinucleotide reduced + H+ in the cytosol. Proline dehydrogenase (EC 1.5.99.8), encoded by BN9444_RS01000.
- 1-Pyrroline-5-carboxylate + 2 H2O + Nicotinamide adenine dinucleotide → L-Glutamate + H+ + Nicotinamide adenine dinucleotide - reduced in the cytosol. 1-pyrroline-5-carboxylate dehydrogenase (EC 1.5.1.12), encoded by BN9444_RS01000.
- Acetyl-CoA + L-Glutamate → N-Acetyl-L-glutamate + Coenzyme A + H+ in the cytosol. N-acetylglutamate synthase (EC 2.3.1.1), encoded by argJ.
- N-Acetyl-L-glutamate + ATP → N-Acetyl-L-glutamyl 5-phosphate + ADP in the cytosol. Acetylglutamate kinase (EC 2.7.2.8), encoded by argB.
- N-Acetyl-L-glutamate 5-semialdehyde + Nicotinamide adenine dinucleotide phosphate + Phosphate ⇌ N-Acetyl-L-glutamyl 5-phosphate + H+ + Nicotinamide adenine dinucleotide phosphate - reduced in the cytosol. N-acetyl-g-glutamyl-phosphate reductase (EC 1.2.1.38), encoded by argC.
- N2-Acetyl-L-ornithine + 2-Oxoglutarate ⇌ N-Acetyl-L-glutamate 5-semialdehyde + L-Glutamate in the cytosol. Acetylornithine transaminase (EC 2.6.1.11), encoded by BN9444_RS08185.
- ATP + L-Glutamate → ADP + L-Glutamate 5-phosphate in the cytosol. Glutamate 5-kinase (EC 2.7.2.11), encoded by proB.
- L-Glutamate 5-phosphate + H+ + Nicotinamide adenine dinucleotide phosphate - reduced → L-Glutamate 5-semialdehyde + Nicotinamide adenine dinucleotide phosphate + Phosphate in the cytosol. Glutamate-5-semialdehyde dehydrogenase (EC 1.2.1.41), encoded by BN9444_RS12070.
- L-Glutamate 5-semialdehyde → 1-Pyrroline-5-carboxylate + H+ + H2O in the cytosol. L-glutamate 5-semialdehyde dehydratase (spontaneous), spontaneous (no gene).
- 1-Pyrroline-5-carboxylate + 2 H+ + Nicotinamide adenine dinucleotide phosphate - reduced → Nicotinamide adenine dinucleotide phosphate + L-Proline in the cytosol. Pyrroline-5-carboxylate reductase (EC 1.5.1.2), encoded by proC.
- 1-Pyrroline-5-carboxylate + 2 H+ + Nicotinamide adenine dinucleotide - reduced → Nicotinamide adenine dinucleotide + L-Proline in the cytosol. Pyrroline-5-carboxylate reductase(nadh) (EC 1.5.99.8), encoded by proC.
- L-Glutamate 5-phosphate + H+ + Nicotinamide adenine dinucleotide - reduced → L-Glutamate 5-semialdehyde + Nicotinamide adenine dinucleotide + Phosphate in the cytosol. Glutamate 5 semialdehyde dehydrogenase (EC 1.2.1.41), encoded by BN9444_RS12070.
- 2 ATP + L-Glutamine + H2O + Bicarbonate → 2 ADP + Carbamoyl phosphate + L-Glutamate + 2 H+ + Phosphate in the cytosol. Carbamoyl-phosphate synthase (glutamine-hydrolysing) (EC 6.3.5.5), encoded by carB or carA.
- 2-Oxoglutarate + Putrescine → 4-Aminobutanal + L-Glutamate in the cytosol. Putrescine Transaminase (EC 2.6.1.82), no gene assigned.
- 4-Aminobutanal + H2O + Nicotinamide adenine dinucleotide → 4-Aminobutanoate + 2 H+ + Nicotinamide adenine dinucleotide - reduced in the cytosol. Aminobutyraldehyde dehydrogenase (EC 1.2.1.3), encoded by BN9444_RS03910.
- 4-Aminobutanoate + 2-Oxoglutarate → L-Glutamate + Succinic semialdehyde in the cytosol. 4-aminobutyrate transaminase (EC 2.6.1.19), no gene assigned.
- H+ + Nicotinamide adenine dinucleotide - reduced + Succinic semialdehyde ⇌ Gamma-hydroxybutyrate + Nicotinamide adenine dinucleotide in the cytosol. Gamma-hydroxybutyrate dehydrogenase (NADH) (EC 1.1.1.61), no gene assigned.
- H2O + Nicotinamide adenine dinucleotide + Succinic semialdehyde → 2 H+ + Nicotinamide adenine dinucleotide - reduced + Succinate in the cytosol. Succinate-semialdehyde dehydrogenase (NAD) (EC 1.2.1.24), encoded by BN9444_RS03905 or BN9444_RS03910 or BN9444_RS06980.
- H2O + Nicotinamide adenine dinucleotide phosphate + Succinic semialdehyde → 2 H+ + Nicotinamide adenine dinucleotide phosphate - reduced + Succinate in the cytosol. Succinate-semialdehyde dehydrogenase (NADP) (EC 1.2.1.79), encoded by BN9444_RS03905 or BN9444_RS03910 or BN9444_RS06980.